One subsystem of Path2Models BMID000000141398, a genome-scale metabolic model of Prevotella denticola (strain F0289): 3 reactions and 2 genes.
The model assigns no subsystems; reactions are grouped by the KEGG pathway of their KEGG reaction, so a group may be only a fragment of its pathway. Arrows are two-way because the pipeline did not curate directions.

1. (S)-3-Hydroxybutanoyl-CoA hydro-lyase, EC 4.2.1.-, 4.2.1.116, 4.2.1.17, 4.2.1.55
   H2O + crotonoyl-CoA(4-) <-> (S)-3-hydroxybutanoyl-CoA(4-)  (intracellular)
   Genes: MetaCyc_GHQS_2014_MONOMER

2. indole-3-ethanol:NADP+ oxidoreductase, EC 1.1.1.-, 1.1.1.191, 1.1.1.2
   H(+) + indole-3-acetaldehyde + NADPH <-> tryptophol + NADP(+)  (intracellular)
   Genes: MetaCyc_GHQS_305_MONOMER

3. R04293
   H2O + quinolinate(2-) <-> cis,cis-2-amino-3-(3-oxoprop-1-enyl)but-2-enedioate  (intracellular)

Genes: MetaCyc_GHQS_2014_MONOMER, MetaCyc_GHQS_305_MONOMER

Subsystem: Tryptophan metabolism